Pseudoalteromonas haloplanktis TAC125 (ModelSEED/ProjectNotebooks): Fructose and mannose metabolism
Organism: Pseudoalteromonas translucida TAC125
4 reactions and 6 genes.
The model file names no subsystems; reactions are grouped by the subsystem or pathway that their identifiers have in BiGG, VMH, KEGG or MetaCyc, so a group may be only a fragment of its pathway.

reaction | equation | compartment | EC | gene rule | PMID
D-Fructose 1-phosphate D-glyceraldehyde-3-phosphate-lyase | D-fructose-1-phosphate ⇌ Glycerone-phosphate + D-Glyceraldehyde | cytosol | 4.1.2.13 | peg_1660 or peg_1135 or peg_568 | -
D-Mannitol:NAD+ 2-oxidoreductase | NAD + D-Mannitol ⇌ H+ + D-Fructose + NADH | cytosol | 1.1.1.11, 1.1.1.124, 1.1.1.138 | peg_3037 | -
D-Mannose 6-phosphate 1,6-phosphomutase | D-mannose-6-phosphate ⇌ D-Mannose1-phosphate | cytosol | 5.4.2.8 | peg_837 | -
GDP:D-mannose-1-phosphate guanylyltransferase | D-Mannose1-phosphate + GDP ⇌ GDP-mannose + H+ + Phosphate | cytosol | 2.7.7.22 | peg_2634 | -